Cardiolipin Biosynthesis CL(20:2(11Z,14Z)/18:1(9Z)/16:0/14:0) (SMP0698811)

Organism: Rattus norvegicus
Category: Metabolite Pathway / Metabolic
Propagated by homology from SMP0240509

Summary:
Cardiolipin (CL) is an important component of the inner mitochondrial membrane where it constitutes about 20% of the total lipid composition. It is essential for the optimal function of numerous enzymes that are involved in mitochondrial energy metabolism (Wikipedia). Cardiolipin biosynthesis occurs mainly in the mitochondria, but there also exists an alternative synthesis route for CDP-diacylglycerol that takes place in the endoplasmic reticulum. This second route may supplement this pathway. All membrane-localized enzymes are coloured dark green in the image. First, dihydroxyacetone phosphate (or glycerone phosphate) from glycolysis is used by the cytosolic enzyme glycerol-3-phosphate dehydrogenase [NAD(+)] to synthesize sn-glycerol 3-phosphate. Second, the mitochondrial outer membrane enzyme glycerol-3-phosphate acyltransferase esterifies an acyl-group to the sn-1 position of sn-glycerol 3-phosphate to form 1-acyl-sn-glycerol 3-phosphate (lysophosphatidic acid or LPA). Third, the enzyme 1-acyl-sn-glycerol-3-phosphate acyltransferase converts LPA into phosphatidic acid (PA or 1,2-diacyl-sn-glycerol 3-phosphate) by esterifying an acyl-group to the sn-2 position of the glycerol backbone. PA is then transferred to the inner mitochondrial membrane to continue cardiolipin synthesis. Fourth, magnesium-dependent phosphatidate cytidylyltransferase catalyzes the conversion of PA into CDP-diacylglycerol. Fifth, CDP-diacylglycerol--glycerol-3-phosphate 3-phosphatidyltransferase synthesizes phosphatidylglycerophosphate (PGP). Sixth, phosphatidylglycerophosphatase and protein-tyrosine phosphatase dephosphorylates PGP to form phosphatidylglycerol (PG). Last, cardiolipin synthase catalyzes the synthesis of cardiolipin by transferring a phosphatidyl group from a second CDP-diacylglycerol to PG. It requires a divalent metal cation cofactor.

References:
PMID 15057822, PMID 22673903, PMID 15489334, PMID 15632090